One subsystem of Chlamydophila pneumoniae AR39 SEED model (ModelSEED/ProjectNotebooks), a genome-scale metabolic model of Chlamydia pneumoniae AR39: 4 reactions and 4 genes.

- LL-2,6-Diaminopimelate <=> meso-2,6-Diaminopimelate in the cytosol. LL-2,6-Diaminoheptanedioate 2-epimerase (EC 5.1.1.7), encoded by peg.222.
- Pyruvate + L-Aspartate4-semialdehyde => 2 H2O + H+ + Dihydrodipicolinate in the cytosol. L-Aspartate-4-semialdehyde hydro-lyase (adding pyruvate and (EC 4.2.1.52), encoded by peg.773.
- NADP + tetrahydrodipicolinate <=> NADPH + H+ + Dihydrodipicolinate in the cytosol. 2,3,4,5-Tetrahydrodipicolinate:NADP+ oxidoreductase (EC 1.3.1.26), encoded by peg.776.
- 2-Oxoglutarate + LL-2,6-Diaminopimelate => H2O + L-Glutamate + H+ + tetrahydrodipicolinate in the cytosol. LL-2,6-diaminoheptanedioate:2-oxoglutarate aminotransferase (EC 2.6.1.83), encoded by peg.246.

Subsystem: Lysine Biosynthesis DAP Pathway